One subsystem of 1496.2543.PATRIC.KEGGprot.bhi (csbl/cdifficile_diet_interactions), a genome-scale metabolic model of an organism or community that the file does not name: 16 reactions and 33 genes.
The model file names no subsystems; reactions are grouped by the subsystem or pathway that their identifiers have in BiGG, VMH, KEGG or MetaCyc, so a group may be only a fragment of its pathway.
Gene identifiers with a prefix, such as cdc:CD196_3453, appear to be sequence matches in KEGG and can belong to other species.

reaction | equation | compartment | EC | gene rule | PMID
ATP:2-dehydro-3-deoxy-D-gluconate 6-phosphotransferase | 2-keto-3-deoxygluconate + ATP <-> 2-Dehydro-3-deoxy-D-galactonate 6-phosphate + ADP + H+ | cytosol | 2.7.1.45 | cdc:CD196_3453 | -
Phosphoglucomutase | Ribose 1-phosphate <-> alpha-D-Ribose 5-phosphate | cytosol | 5.4.2.2, 5.4.2.7 | salx:SALLE_v1c03860 or cdc:CD196_1499 or cdc:CD196_2621 or cdc:CD196_1083 | -
Transketolase | D-Xylulose5-phosphate + alpha-D-Ribose 5-phosphate <-> Glyceraldehyde3-phosphate + Sedoheptulose7-phosphate | cytosol | 2.2.1.1 | cdf:CD630_34600 or cdf:CD630_23210 or apv:Apar_0129 or cdf:CD630_23220 or cdf:CD630_34590 or rfa:A3L23_04943 | -
Transaldolase | Glyceraldehyde3-phosphate + Sedoheptulose7-phosphate <-> D-fructose-6-phosphate + D-Erythrose4-phosphate | cytosol | 2.2.1.2 | pbq:C3V37_00130 or jeh:EJN90_09355 or cdc:CD196_2172 | -
D-Fructose 6-phosphate:D-glyceraldehyde-3-phosphate glycolaldehyde transferase | D-Xylulose5-phosphate + D-Erythrose4-phosphate <-> 6-O-phosphonato-beta-D-fructofuranose + Glyceraldehyde3-phosphate | cytosol | 2.2.1.1 | cdf:CD630_34600 or cdf:CD630_23210 or apv:Apar_0129 or cdf:CD630_23220 or cdf:CD630_34590 or rfa:A3L23_04943 | -
2-Deoxy-D-Ribose-5-Phosphate Acetaldehyde-Lyase (D-Glyceraldehyde-3-Phosphate-Forming) | deoxyribose-5-phosphate <-> Acetaldehyde + Glyceraldehyde3-phosphate | cytosol | 4.1.2.4 | cdf:CD630_15020 | -
2-Dehydro-3-Deoxy-D-Gluconate-6-Phosphate D-Glyceraldehyde-3-Phosphate-Lyase | 2-Keto-3-deoxy-6-phosphogluconate <-> Pyruvate + Glyceraldehyde3-phosphate | cytosol | 4.1.2.-, 4.1.2.14 | cdc:CD196_3441 or str:Sterm_0677 | -
D-Arabino-Hex-3-Ulose-6-Phosphate Isomerase | D-arabino-6-Phospho-hex-3-ulose <-> 6-O-phosphonato-beta-D-fructofuranose | cytosol | 5.3.1.27 | metz:METMT2_0695 or mfv:Mfer_1158 or ast:Asulf_00165 | -
Ribokinase | D-Ribose + ATP <-> ADP + H+ + ribose-5-phosphate | cytosol | 2.7.1.15 | pvl:AOB99_08105 or mbj:KQ51_01759 or cdc:CD196_0315 | -
5-phosphoribose isomerase | ribose-5-phosphate <-> D-Ribulose5-phosphate | cytosol | 5.3.1.6 | hor:Hore_17930 or cdf:CD630_23200 or cdf:CD630_34800 | -
Erythrose-4-Phosphate Epimerase | D-Ribulose5-phosphate <-> D-Xylulose5-phosphate | cytosol | 5.1.3.1 | cdf:CD630_25750 or cdf:CD630_23190 or ciu:G4D55_19145 | -
Phosphogluconate Dehydrogenase (Decarboxylating) | 6-Phospho-D-gluconate + NADP <-> NADPH + CO2 + D-Ribulose5-phosphate | cytosol | 1.1.1.351, 1.1.1.44 | mkr:MKOR_00050 | -
5-phosphoribose pyrophosphorylase | ATP + ribose-5-phosphate <-> AMP + H+ + PRPP | cytosol | 2.7.6.1 | cdf:CD630_35140 | -
ATP:(R)-glycerate 2-phosphotransferase | Glycerate + ATP <-> 2-Phospho-D-glycerate + ADP + H+ | cytosol | 2.7.1.-, 2.7.1.165, 2.7.1.31 | cdc:CD196_2876 or caer:CSV91_07250 | -
2-Deoxy-D-ribose 1-phosphate 1,5-phosphomutase | deoxyribose-1-phosphate <-> deoxyribose-5-phosphate | cytosol | 5.4.2.7 | cdc:CD196_1083 | -
Deoxyribokinase | ADP + H+ + deoxyribose-5-phosphate <-> Thyminose + ATP | cytosol | 2.7.1.15 | pvl:AOB99_08105 or mbj:KQ51_01759 or cdc:CD196_0315 | -

Subsystem: Pentose phosphate pathway